Organism: Bos taurus
Category: Metabolic
Propagated by homology from PW020763

Summary
A triglyceride (TG, triacylglycerol, TAG, or triacylglyceride) is an ester derived from glycerol and three fatty acids. Triglycerides are the main constituents of body fat in humans and other animals, as well as vegetable fat. They are also present in the blood to enable the bidirectional transference of adipose fat and blood glucose from the liver, and are a major component of human skin oils (Wikipedia). De novo biosynthesis of triglycerides is also known as the phosphatidic acid pathway, and it is mainly associated with the liver and adipose tissue. All membrane-localized enzymes are coloured dark green in the image. First, dihydroxyacetone phosphate (or glycerone phosphate) from glycolysis is used by the cytosolic enzyme glycerol-3-phosphate dehydrogenase [NAD(+)] to synthesize sn-glycerol 3-phosphate. Second, the mitochondrial outer membrane enzyme glycerol-3-phosphate acyltransferase esterifies an acyl-group to the sn-1 position of sn-glycerol 3-phosphate to form 1-acyl-sn-glycerol 3-phosphate (lysophosphatidic acid or LPA). The next three steps are localized to the endoplasmic reticulum membrane. The enzyme 1-acyl-sn-glycerol-3-phosphate acyltransferase converts LPA into phosphatidic acid (1,2-diacyl-sn-glycerol 3-phosphate) by esterifying an acyl-group to the sn-2 position of the glycerol backbone. Next, magnesium-dependent phosphatidate phosphatase catalyzes the conversion of phosphatidic acid into diacylglycerol. Last, the enzyme diacylglycerol O-acyltransferase synthesizes triacylglycerol from diacylglycerol and a fatty acyl-CoA.

Proteins
Glycerol-3-phosphate dehydrogenase [NAD(+)], cytoplasmic (GPD1, Q5EA88); Dihydroxyacetone phosphate acyltransferase (GNPAT, A4IF87); Lipin 1 (LPIN1, E1BPE8); Diacylglycerol O-acyltransferase 1 (DGAT1, Q8MK44); 1-acyl-sn-glycerol-3-phosphate acyltransferase alpha (AGPAT1, Q95JH2)

Metabolites
Adrenoyl-CoA; Coenzyme A; DG(22:0/22:2(13Z,16Z)/0:0); Dihydroxyacetone phosphate; Docosadienoyl-CoA; Docosanoyl-CoA; Glycerol 3-phosphate; Hydrogen Ion; LPA(22:0/0:0); NAD; NADH; PA(22:0/22:2(13Z,16Z)); Phosphate; TG(22:0/22:2(13Z,16Z)/22:4(7Z,10Z,13Z,16Z)); Water

Steps
1. NADH + Dihydroxyacetone phosphate + Hydrogen Ion => NAD + Glycerol 3-phosphate; catalysed by Glycerol-3-phosphate dehydrogenase [NAD(+)], cytoplasmic (GPD1)
2. Docosanoyl-CoA + Glycerol 3-phosphate => Coenzyme A + LPA(22:0/0:0); catalysed by Dihydroxyacetone phosphate acyltransferase (GNPAT)
3. Transport: LPA(22:0/0:0) [Mitochondrial Outer Membrane] => LPA(22:0/0:0) [Endoplasmic Reticulum Membrane]
4. Docosadienoyl-CoA + LPA(22:0/0:0) => Coenzyme A + PA(22:0/22:2(13Z,16Z)); catalysed by 1-acyl-sn-glycerol-3-phosphate acyltransferase alpha (AGPAT1)
5. PA(22:0/22:2(13Z,16Z)) + Water => DG(22:0/22:2(13Z,16Z)/0:0) + Phosphate; catalysed by Lipin 1 (LPIN1)
6. DG(22:0/22:2(13Z,16Z)/0:0) + Adrenoyl-CoA => Coenzyme A + TG(22:0/22:2(13Z,16Z)/22:4(7Z,10Z,13Z,16Z)); catalysed by Diacylglycerol O-acyltransferase 1 (DGAT1)

Linked pathways
Glycolysis via Dihydroxyacetone phosphate

References
PMID 8944226

Pathway: De Novo Triacylglycerol Biosynthesis TG(22:0/22:2(13Z,16Z)/22:4(7Z,10Z,13Z,16Z)) (SMP0077004, PW078020)